A KEGG organism pathway
Organism: Salmonella enterica subsp. enterica serovar Bareilly (Prokaryotes > Bacteria > Enterobacteria > Salmonella) (part 1 of 2)
The steps and any description are KEGG's general ones. This genome's genes are matched to them by orthology.

Reaction sequence 1:
(1) L-Glutamate => L-Glutamyl-tRNA(Glu). tRNA(Glu) + L-Glutamate + ATP <=> L-Glutamyl-tRNA(Glu) + Diphosphate + AMP (R05578, EC 6.1.1.17). Catalysed by glutamyl-tRNA synthetase: gltX (SEEB0189_007490).
(2) L-Glutamyl-tRNA(Glu) => (S)-4-Amino-5-oxopentanoate. L-Glutamyl-tRNA(Glu) + NADPH + H+ <=> (S)-4-Amino-5-oxopentanoate + tRNA(Glu) + NADP+ (R04109, EC 1.2.1.70). Catalysed by glutamyl-tRNA reductase: hemA (SEEB0189_010610).
(3) (S)-4-Amino-5-oxopentanoate => 5-Aminolevulinate. 5-Aminolevulinate <=> (S)-4-Amino-5-oxopentanoate (R02272, EC 5.4.3.8). Catalysed by glutamate-1-semialdehyde 2,1-aminomutase: SEEB0189_018295.
(4) 5-Aminolevulinate => Porphobilinogen. 2 5-Aminolevulinate <=> Porphobilinogen + 2 H2O (R00036, EC 4.2.1.24). Catalysed by porphobilinogen synthase: SEEB0189_017450.
(5) Porphobilinogen => Hydroxymethylbilane. 4 Porphobilinogen + H2O <=> Hydroxymethylbilane + 4 Ammonia (R00084, EC 2.5.1.61). Catalysed by hydroxymethylbilane synthase: hemC (SEEB0189_022645).
(6) Hydroxymethylbilane => Uroporphyrinogen III. Hydroxymethylbilane <=> Uroporphyrinogen III + H2O (R03165, EC 4.2.1.75). Catalysed by uroporphyrinogen-III synthase: hemD (SEEB0189_022650).
(7) Uroporphyrinogen III => Coproporphyrinogen III. Uroporphyrinogen III <=> Coproporphyrinogen III + 4 CO2 (R03197, EC 4.1.1.37). Catalysed by uroporphyrinogen decarboxylase: hemE (SEEB0189_021525).
(8) Coproporphyrinogen III => Protoporphyrinogen IX. Coproporphyrinogen III + Oxygen <=> Protoporphyrinogen IX + 2 CO2 + 2 H2O (R03220, EC 1.3.3.3). Catalysed by coproporphyrinogen III oxidase: SEEB0189_007305. Alternatively: Coproporphyrinogen III + 2 S-Adenosyl-L-methionine <=> Protoporphyrinogen IX + 2 CO2 + 2 L-Methionine + 2 5'-Deoxyadenosine (R06895, EC 1.3.98.3). Catalysed by oxygen-independent coproporphyrinogen III oxidase: SEEB0189_022295, SEEB0189_022330.
(9) Protoporphyrinogen IX => Protoporphyrin. Protoporphyrinogen IX + 3 Quinone <=> Protoporphyrin + 3 Hydroquinone (R09489, EC 1.3.5.3). Catalysed by menaquinone-dependent protoporphyrinogen oxidase: hemG (SEEB0189_022410).
(10) Protoporphyrin => Heme. Protoporphyrin + Fe2+ <=> Heme + 2 H+ (R00310, EC 4.98.1.1). Catalysed by protoporphyrin/coproporphyrin ferrochelatase: SEEB0189_016850.

Reaction sequence 2:
(1) Cob(II)yrinate a,c diamide => Adenosyl cobyrinate a,c diamide. 2 ATP + 2 Cob(II)yrinate a,c diamide + [Reduced NADPH---hemoprotein reductase] <=> 2 Triphosphate + 2 Adenosyl cobyrinate a,c diamide + [Oxidized NADPH---hemoprotein reductase] (R12184, EC 2.5.1.17). Catalysed by cob(I)alamin adenosyltransferase: SEEB0189_010905.
(2) Adenosyl cobyrinate a,c diamide => Adenosyl cobyrinate hexaamide. Adenosyl cobyrinate a,c diamide + 4 L-Glutamine + 4 ATP + 4 H2O <=> Adenosyl cobyrinate hexaamide + 4 L-Glutamate + 4 Orthophosphate + 4 ADP (R05225, EC 6.3.5.10). Catalysed by adenosylcobyric acid synthase: SEEB0189_009370.
(3) Adenosyl cobyrinate hexaamide => Adenosyl cobinamide. ATP + Adenosyl cobyrinate hexaamide + (R)-1-Aminopropan-2-ol <=> ADP + Orthophosphate + Adenosyl cobinamide (R07302, EC 6.3.1.10). Catalysed by adenosylcobinamide-phosphate synthase: SEEB0189_009295.
(4) Adenosyl cobinamide => Adenosyl cobinamide phosphate. Adenosyl cobinamide + ATP <=> Adenosyl cobinamide phosphate + ADP (R05221, EC 2.7.1.156). Catalysed by adenosylcobinamide kinase / adenosylcobinamide-phosphate guanylyltransferase: cobU (SEEB0189_009375). Alternatively: Adenosyl cobinamide + GTP <=> Adenosyl cobinamide phosphate + GDP (R06558, EC 2.7.1.156). Catalysed by adenosylcobinamide kinase / adenosylcobinamide-phosphate guanylyltransferase: cobU.
* Alternative to steps 3-4: Adenosyl cobyrinate hexaamide => Adenosyl cobinamide phosphate. Adenosyl cobyrinate hexaamide + D-1-Aminopropan-2-ol O-phosphate + ATP <=> Adenosyl cobinamide phosphate + ADP + Orthophosphate (R06529, EC 6.3.1.10). Catalysed by adenosylcobinamide-phosphate synthase: SEEB0189_009295.
(5) Adenosyl cobinamide phosphate => Adenosine-GDP-cobinamide. Adenosyl cobinamide phosphate + GTP <=> Adenosine-GDP-cobinamide + Diphosphate (R05222, EC 2.7.7.62). Catalysed by adenosylcobinamide kinase / adenosylcobinamide-phosphate guanylyltransferase: cobU.
(6) New starting compound: Dimethylbenzimidazole => N1-(5-Phospho-alpha-D-ribosyl)-5,6-dimethylbenzimidazole. Nicotinate D-ribonucleotide + Dimethylbenzimidazole <=> Nicotinate + N1-(5-Phospho-alpha-D-ribosyl)-5,6-dimethylbenzimidazole + H+ (R04148, EC 2.4.2.21). Catalysed by nicotinate-nucleotide--dimethylbenzimidazole phosphoribosyltransferase: cobT (SEEB0189_009385).
(7) N1-(5-Phospho-alpha-D-ribosyl)-5,6-dimethylbenzimidazole => alpha-Ribazole. N1-(5-Phospho-alpha-D-ribosyl)-5,6-dimethylbenzimidazole + H2O <=> alpha-Ribazole + Orthophosphate (R04594, EC 3.1.3.73). Catalysed by alpha-ribazole phosphatase: SEEB0189_016065.
(8) Adenosine-GDP-cobinamide + alpha-Ribazole => Cobamide coenzyme. Cobamide coenzyme + GMP <=> Adenosine-GDP-cobinamide + alpha-Ribazole (R05223, EC 2.7.8.26). Catalysed by adenosylcobinamide-GDP ribazoletransferase: cobS (SEEB0189_009380).

Reaction sequence 3:
(1) Malonyl-[acyl-carrier protein] => Malonyl-[acp] methyl ester. S-Adenosyl-L-methionine + Malonyl-[acyl-carrier protein] <=> S-Adenosyl-L-homocysteine + Malonyl-[acp] methyl ester (R09543, EC 2.1.1.197). Catalysed by malonyl-CoA O-methyltransferase: SEEB0189_015370.
(2) Malonyl-[acp] methyl ester => 3-Ketoglutaryl-[acp] methyl ester. Malonyl-[acp] methyl ester + Malonyl-[acyl-carrier protein] <=> 3-Ketoglutaryl-[acp] methyl ester + CO2 + Acyl-carrier protein (R10115, EC 2.3.1.179, 2.3.1.41). Catalysed by 3-oxoacyl-[acyl-carrier-protein] synthase I: SEEB0189_007680; 3-oxoacyl-[acyl-carrier-protein] synthase II: SEEB0189_013585.
(3) 3-Ketoglutaryl-[acp] methyl ester => 3-Hydroxyglutaryl-[acp] methyl ester. 3-Ketoglutaryl-[acp] methyl ester + NADPH + H+ <=> 3-Hydroxyglutaryl-[acp] methyl ester + NADP+ (R10116, EC 1.1.1.100). Catalysed by 3-oxoacyl-[acyl-carrier protein] reductase: fabG (SEEB0189_013595).
(4) 3-Hydroxyglutaryl-[acp] methyl ester => Enoylglutaryl-[acp] methyl ester. 3-Hydroxyglutaryl-[acp] methyl ester <=> Enoylglutaryl-[acp] methyl ester + H2O (R10117, EC 4.2.1.59). Catalysed by 3-hydroxyacyl-[acyl-carrier-protein] dehydratase: SEEB0189_018170.
(5) Enoylglutaryl-[acp] methyl ester => Glutaryl-[acp] methyl ester. Enoylglutaryl-[acp] methyl ester + NADPH + H+ <=> Glutaryl-[acp] methyl ester + NADP+ (R10118, EC 1.3.1.10). Catalysed by enoyl-[acyl-carrier protein] reductase I: SEEB0189_011010.
(6) Glutaryl-[acp] methyl ester => 3-Ketopimeloyl-[acp] methyl ester. Glutaryl-[acp] methyl ester + Malonyl-[acyl-carrier protein] <=> 3-Ketopimeloyl-[acp] methyl ester + CO2 + Acyl-carrier protein (R10119, EC 2.3.1.179, 2.3.1.41). Catalysed by 3-oxoacyl-[acyl-carrier-protein] synthase I: SEEB0189_007680; 3-oxoacyl-[acyl-carrier-protein] synthase II: SEEB0189_013585.
(7) 3-Ketopimeloyl-[acp] methyl ester => 3-Hydroxypimeloyl-[acp] methyl ester. 3-Ketopimeloyl-[acp] methyl ester + NADPH + H+ <=> 3-Hydroxypimeloyl-[acp] methyl ester + NADP+ (R10120, EC 1.1.1.100). Catalysed by 3-oxoacyl-[acyl-carrier protein] reductase: fabG.
(8) 3-Hydroxypimeloyl-[acp] methyl ester => Enoylpimeloyl-[acp] methyl ester. 3-Hydroxypimeloyl-[acp] methyl ester <=> Enoylpimeloyl-[acp] methyl ester + H2O (R10121, EC 4.2.1.59). Catalysed by 3-hydroxyacyl-[acyl-carrier-protein] dehydratase: SEEB0189_018170.
(9) Enoylpimeloyl-[acp] methyl ester => Pimeloyl-[acyl-carrier protein] methyl ester. Enoylpimeloyl-[acp] methyl ester + NADPH + H+ <=> Pimeloyl-[acyl-carrier protein] methyl ester + NADP+ (R10122, EC 1.3.1.10). Catalysed by enoyl-[acyl-carrier protein] reductase I: SEEB0189_011010.
(10) Pimeloyl-[acyl-carrier protein] methyl ester => Pimeloyl-[acyl-carrier protein]. Pimeloyl-[acyl-carrier protein] methyl ester + H2O <=> Pimeloyl-[acyl-carrier protein] + Methanol (R09725, EC 3.1.1.85). Catalysed by pimeloyl-[acyl-carrier protein] methyl ester esterase: SEEB0189_002325.

Reaction sequence 4:
(1) GTP => 2,5-Diamino-6-(5-phospho-D-ribosylamino)pyrimidin-4(3H)-one. GTP + 4 H2O <=> Formate + 2,5-Diamino-6-(5-phospho-D-ribosylamino)pyrimidin-4(3H)-one + 2 Orthophosphate (R00425, EC 3.5.4.25). Catalysed by GTP cyclohydrolase II: ribA (SEEB0189_010950).
(2) 2,5-Diamino-6-(5-phospho-D-ribosylamino)pyrimidin-4(3H)-one => 5-Amino-6-(5'-phosphoribosylamino)uracil. 2,5-Diamino-6-(5-phospho-D-ribosylamino)pyrimidin-4(3H)-one + H2O <=> 5-Amino-6-(5'-phosphoribosylamino)uracil + Ammonia (R03459, EC 3.5.4.26). Catalysed by diaminohydroxyphosphoribosylaminopyrimidine deaminase / 5-amino-6-(5-phosphoribosylamino)uracil reductase: ribD (SEEB0189_017215).
(3) 5-Amino-6-(5'-phosphoribosylamino)uracil => 5-Amino-6-(5'-phospho-D-ribitylamino)uracil. 5-Amino-6-(5'-phospho-D-ribitylamino)uracil + NADP+ <=> 5-Amino-6-(5'-phosphoribosylamino)uracil + NADPH + H+ (R03458, EC 1.1.1.193). Catalysed by diaminohydroxyphosphoribosylaminopyrimidine deaminase / 5-amino-6-(5-phosphoribosylamino)uracil reductase: ribD.
(4) 5-Amino-6-(5'-phospho-D-ribitylamino)uracil => 5-Amino-6-(1-D-ribitylamino)uracil. 5-Amino-6-(5'-phospho-D-ribitylamino)uracil + H2O <=> 5-Amino-6-(1-D-ribitylamino)uracil + Orthophosphate (R07280, EC 3.1.3.104). Catalysed by FMN hydrolase / 5-amino-6-(5-phospho-D-ribitylamino)uracil phosphatase: SEEB0189_015020; FMN hydrolase / 5-amino-6-(5-phospho-D-ribitylamino)uracil phosphatase: SEEB0189_022590.
(5) New starting compound: D-Ribulose 5-phosphate => L-3,4-Dihydroxybutan-2-one 4-phosphate. D-Ribulose 5-phosphate <=> L-3,4-Dihydroxybutan-2-one 4-phosphate + Formate (R07281, EC 4.1.99.12). Catalysed by 3,4-dihydroxy 2-butanone 4-phosphate synthase: ribB (SEEB0189_003895).
(6) 5-Amino-6-(1-D-ribitylamino)uracil + L-3,4-Dihydroxybutan-2-one 4-phosphate => 6,7-Dimethyl-8-(D-ribityl)lumazine. 5-Amino-6-(1-D-ribitylamino)uracil + L-3,4-Dihydroxybutan-2-one 4-phosphate <=> 6,7-Dimethyl-8-(D-ribityl)lumazine + 2 H2O + Orthophosphate (R04457, EC 2.5.1.78). Catalysed by 6,7-dimethyl-8-ribityllumazine synthase: ribH (SEEB0189_017210).
(7) 6,7-Dimethyl-8-(D-ribityl)lumazine => Riboflavin. 2 6,7-Dimethyl-8-(D-ribityl)lumazine <=> Riboflavin + 5-Amino-6-(1-D-ribitylamino)uracil (R00066, EC 2.5.1.9). Catalysed by riboflavin synthase: SEEB0189_012405.
(8) Riboflavin => FMN. ATP + Riboflavin <=> ADP + FMN (R00549, EC 2.7.1.26). Catalysed by riboflavin kinase / FMN adenylyltransferase: SEEB0189_019160.
(9) FMN => FAD. ATP + FMN <=> Diphosphate + FAD (R00161, EC 2.7.7.2). Catalysed by riboflavin kinase / FMN adenylyltransferase: SEEB0189_019160.

Reaction sequence 5:
(1) Chorismate <=> Isochorismate (R01717, EC 5.4.4.2). Catalysed by menaquinone-specific isochorismate synthase: SEEB0189_008020.
(2) Isochorismate => 2-Succinyl-5-enolpyruvyl-6-hydroxy-3-cyclohexene-1-carboxylate. Isochorismate + 2-Oxoglutarate <=> 2-Succinyl-5-enolpyruvyl-6-hydroxy-3-cyclohexene-1-carboxylate + CO2 (R08165, EC 2.2.1.9). Catalysed by 2-succinyl-5-enolpyruvyl-6-hydroxy-3-cyclohexene-1-carboxylate synthase: SEEB0189_008025.
(3) 2-Succinyl-5-enolpyruvyl-6-hydroxy-3-cyclohexene-1-carboxylate => (1R,6R)-6-Hydroxy-2-succinylcyclohexa-2,4-diene-1-carboxylate. 2-Succinyl-5-enolpyruvyl-6-hydroxy-3-cyclohexene-1-carboxylate <=> (1R,6R)-6-Hydroxy-2-succinylcyclohexa-2,4-diene-1-carboxylate + Pyruvate (R08166, EC 4.2.99.20). Catalysed by 2-succinyl-6-hydroxy-2,4-cyclohexadiene-1-carboxylate synthase: SEEB0189_008030.
(4) (1R,6R)-6-Hydroxy-2-succinylcyclohexa-2,4-diene-1-carboxylate => 2-Succinylbenzoate. 2-Succinylbenzoate + H2O <=> (1R,6R)-6-Hydroxy-2-succinylcyclohexa-2,4-diene-1-carboxylate (R04031, EC 4.2.1.113). Catalysed by o-succinylbenzoate synthase: SEEB0189_008040.
(5) 2-Succinylbenzoate => 2-Succinylbenzoyl-CoA. ATP + 2-Succinylbenzoate + CoA <=> AMP + Diphosphate + 2-Succinylbenzoyl-CoA (R04030, EC 6.2.1.26). Catalysed by o-succinylbenzoate---CoA ligase: SEEB0189_008045.
(6) 2-Succinylbenzoyl-CoA => 1,4-Dihydroxy-2-naphthoyl-CoA. 2-Succinylbenzoyl-CoA <=> 1,4-Dihydroxy-2-naphthoyl-CoA + H2O (R07263, EC 4.1.3.36). Catalysed by naphthoate synthase: SEEB0189_008035.
(7) 1,4-Dihydroxy-2-naphthoyl-CoA => 1,4-Dihydroxy-2-naphthoate. 1,4-Dihydroxy-2-naphthoyl-CoA + H2O <=> 1,4-Dihydroxy-2-naphthoate + CoA (R07262, EC 3.1.2.28). Catalysed by 1,4-dihydroxy-2-naphthoyl-CoA hydrolase: SEEB0189_012710.
(8) 1,4-Dihydroxy-2-naphthoate + all-trans-Polyprenyl diphosphate => Demethylmenaquinol. all-trans-Polyprenyl diphosphate + 1,4-Dihydroxy-2-naphthoate <=> Demethylmenaquinol + Diphosphate + CO2 (R10757, EC 2.5.1.74). Catalysed by 1,4-dihydroxy-2-naphthoate polyprenyltransferase: SEEB0189_021895.
(9) Demethylmenaquinol => Menaquinol. Demethylmenaquinol + S-Adenosyl-L-methionine <=> Menaquinol + S-Adenosyl-L-homocysteine (R09736, EC 2.1.1.163). Catalysed by demethylmenaquinone methyltransferase / 2-methoxy-6-polyprenyl-1,4-benzoquinol methylase: ubiE (SEEB0189_022490).

Reaction sequence 6:
(1) Chorismate <=> 4-Hydroxybenzoate. 4-Hydroxybenzoate + Pyruvate <=> Chorismate (R01302, EC 4.1.3.40). Catalysed by chorismate lyase: ubiC (SEEB0189_021280).
(2) 4-Hydroxybenzoate + all-trans-Polyprenyl diphosphate => 4-Hydroxy-3-polyprenylbenzoate. all-trans-Polyprenyl diphosphate + 4-Hydroxybenzoate <=> 4-Hydroxy-3-polyprenylbenzoate + Diphosphate (R05000, EC 2.5.1.39). Catalysed by 4-hydroxybenzoate polyprenyltransferase: ubiA (SEEB0189_021275).
(3) 4-Hydroxy-3-polyprenylbenzoate => 2-Polyprenylphenol. 2-Polyprenylphenol + CO2 <=> 4-Hydroxy-3-polyprenylbenzoate (R04985, EC 4.1.1.98). Catalysed by 4-hydroxy-3-polyprenylbenzoate decarboxylase: SEEB0189_022450; flavin prenyltransferase: SEEB0189_005550, SEEB0189_007795.
(4) 2-Polyprenylphenol => 2-Polyprenyl-6-hydroxyphenol. 2-Polyprenylphenol + NADPH + H+ + Oxygen <=> 2-Polyprenyl-6-hydroxyphenol + NADP+ + H2O (R08768, EC 1.14.13.240). Catalysed by 2-polyprenylphenol 6-hydroxylase: SEEB0189_004605.
(5) 2-Polyprenyl-6-hydroxyphenol => 2-Polyprenyl-6-methoxyphenol. 2-Polyprenyl-6-hydroxyphenol + S-Adenosyl-L-methionine <=> 2-Polyprenyl-6-methoxyphenol + S-Adenosyl-L-homocysteine (R08769, EC 2.1.1.222). Catalysed by 2-polyprenyl-6-hydroxyphenyl methylase / 3-demethylubiquinone-9 3-methyltransferase: SEEB0189_008190.
(6) 2-Polyprenyl-6-methoxyphenol => 2-Methoxy-6-all-trans-polyprenyl-1,4-benzoquinol. 2-Polyprenyl-6-methoxyphenol + Oxygen <=> 2-Methoxy-6-all-trans-polyprenyl-1,4-benzoquinol + H2O (R12658, EC 1.14.13.-). Catalysed by 2-octaprenyl-6-methoxyphenol hydroxylase: SEEB0189_004600.
(7) 2-Methoxy-6-all-trans-polyprenyl-1,4-benzoquinol => 5-Methoxy-2-methyl-3-(all-trans-polyprenyl)benzene-1,4-diol. S-Adenosyl-L-methionine + 2-Methoxy-6-all-trans-polyprenyl-1,4-benzoquinol <=> S-Adenosyl-L-homocysteine + 5-Methoxy-2-methyl-3-(all-trans-polyprenyl)benzene-1,4-diol (R09737, EC 2.1.1.201). Catalysed by demethylmenaquinone methyltransferase / 2-methoxy-6-polyprenyl-1,4-benzoquinol methylase: ubiE.
(8) 5-Methoxy-2-methyl-3-(all-trans-polyprenyl)benzene-1,4-diol => 3-Demethylubiquinol. 5-Methoxy-2-methyl-3-(all-trans-polyprenyl)benzene-1,4-diol + Reduced acceptor + Oxygen <=> 3-Demethylubiquinol + Acceptor + H2O (R12067, EC 1.14.99.60). Catalysed by 3-demethoxyubiquinol 3-hydroxylase: ubiF (SEEB0189_015925).
(9) 3-Demethylubiquinol => Ubiquinol. S-Adenosyl-L-methionine + 3-Demethylubiquinol <=> S-Adenosyl-L-homocysteine + Ubiquinol (R12657, EC 2.1.1.64). Catalysed by 2-polyprenyl-6-hydroxyphenyl methylase / 3-demethylubiquinone-9 3-methyltransferase: SEEB0189_008190.

Reaction sequence 7 (genes listed for only part of it):
(1) Sulfur-carrier protein => Adenylyl-[sulfur-carrier protein]. Sulfur-carrier protein + ATP <=> Adenylyl-[sulfur-carrier protein] + Diphosphate (R07459, EC 2.7.7.73). Catalysed by sulfur carrier protein ThiS adenylyltransferase: SEEB0189_021550.
(2) Adenylyl-[sulfur-carrier protein] => Thiocarboxy-[sulfur-carrier protein]. [Enzyme]-S-sulfanylcysteine + Adenylyl-[sulfur-carrier protein] + Reduced acceptor <=> AMP + Thiocarboxy-[sulfur-carrier protein] + [Enzyme]-cysteine + Acceptor (R07461, EC 2.8.1.4). Catalysed by tRNA uracil 4-sulfurtransferase: SEEB0189_017170.
(3) New starting compound: L-Tyrosine => Iminoglycine. L-Tyrosine + S-Adenosyl-L-methionine + Reduced acceptor <=> Iminoglycine + 4-Cresol + 5'-Deoxyadenosine + L-Methionine + Acceptor (R10246, EC 4.1.99.19). Catalysed by 2-iminoacetate synthase: thiH (SEEB0189_021565).
(4) 1-Deoxy-D-xylulose 5-phosphate + Iminoglycine + Thiocarboxy-[sulfur-carrier protein] => 2-[(2R,5Z)-2-Carboxy-4-methylthiazol-5(2H)-ylidene]ethyl phosphate. 1-Deoxy-D-xylulose 5-phosphate + Iminoglycine + Thiocarboxy-[sulfur-carrier protein] <=> 2-[(2R,5Z)-2-Carboxy-4-methylthiazol-5(2H)-ylidene]ethyl phosphate + Sulfur-carrier protein + 2 H2O (R10247, EC 2.8.1.10). Catalysed by thiazole synthase: SEEB0189_021560.
(5) 2-[(2R,5Z)-2-Carboxy-4-methylthiazol-5(2H)-ylidene]ethyl phosphate => 2-(2-Carboxy-4-methylthiazol-5-yl)ethyl phosphate. Reaction R09977. No gene is listed for this step.
(6) New starting compound: Aminoimidazole ribotide => 4-Amino-2-methyl-5-(phosphooxymethyl)pyrimidine. Aminoimidazole ribotide + S-Adenosyl-L-methionine <=> 4-Amino-2-methyl-5-(phosphooxymethyl)pyrimidine + 5'-Deoxyadenosine + L-Methionine + Formate + CO (R03472, EC 4.1.99.17). Catalysed by phosphomethylpyrimidine synthase: SEEB0189_021540.
(7) 4-Amino-2-methyl-5-(phosphooxymethyl)pyrimidine => 4-Amino-5-hydroxymethyl-2-methylpyrimidine diphosphate. ATP + 4-Amino-2-methyl-5-(phosphooxymethyl)pyrimidine <=> ADP + 4-Amino-5-hydroxymethyl-2-methylpyrimidine diphosphate (R04509, EC 2.7.4.7). Catalysed by hydroxymethylpyrimidine/phosphomethylpyrimidine kinase: SEEB0189_008785.
(8) 4-Amino-5-hydroxymethyl-2-methylpyrimidine diphosphate + 2-(2-Carboxy-4-methylthiazol-5-yl)ethyl phosphate => Thiamin monophosphate. 4-Amino-5-hydroxymethyl-2-methylpyrimidine diphosphate + 2-(2-Carboxy-4-methylthiazol-5-yl)ethyl phosphate <=> Thiamin monophosphate + Diphosphate + CO2 (R10712, EC 2.5.1.3). Catalysed by thiamine-phosphate pyrophosphorylase: SEEB0189_021545.
(9) Thiamin monophosphate => Thiamin diphosphate. ATP + Thiamin monophosphate <=> ADP + Thiamin diphosphate (R00617, EC 2.7.4.16). Catalysed by thiamine-monophosphate kinase: SEEB0189_017200.

Reaction sequence 8:
(1) L-Glutamyl-tRNA(Glu) => (S)-4-Amino-5-oxopentanoate. Reaction R04109 (hemA), as in step 2 of reaction sequence 1.
(2) (S)-4-Amino-5-oxopentanoate => 5-Aminolevulinate. Reaction R02272 (SEEB0189_018295), as in step 3 of reaction sequence 1.
(3) 5-Aminolevulinate => Porphobilinogen. Reaction R00036 (SEEB0189_017450), as in step 4 of reaction sequence 1.
(4) Porphobilinogen => Hydroxymethylbilane. Reaction R00084 (hemC), as in step 5 of reaction sequence 1.
(5) Hydroxymethylbilane => Uroporphyrinogen III. Reaction R03165 (hemD), as in step 6 of reaction sequence 1.
(6) Uroporphyrinogen III => Precorrin 2. 2 S-Adenosyl-L-methionine + Uroporphyrinogen III <=> 2 S-Adenosyl-L-homocysteine + Precorrin 2 (R03194, EC 2.1.1.107). Catalysed by uroporphyrin-III C-methyltransferase / precorrin-2 dehydrogenase / sirohydrochlorin ferrochelatase: cysG (SEEB0189_002475); uroporphyrin-III C-methyltransferase: SEEB0189_022655.
(7) Precorrin 2 => Sirohydrochlorin. Precorrin 2 + NAD+ <=> Sirohydrochlorin + NADH + H+ (R03947, EC 1.3.1.76). Catalysed by uroporphyrin-III C-methyltransferase / precorrin-2 dehydrogenase / sirohydrochlorin ferrochelatase: cysG.
(8) Sirohydrochlorin => Siroheme. Siroheme + 2 H+ <=> Fe2+ + Sirohydrochlorin (R02864, EC 4.99.1.4). Catalysed by uroporphyrin-III C-methyltransferase / precorrin-2 dehydrogenase / sirohydrochlorin ferrochelatase: cysG.

Reaction sequence 9:
(1) Chorismate <=> 4-Hydroxybenzoate. Reaction R01302 (ubiC), as in step 1 of reaction sequence 6.
(2) 4-Hydroxybenzoate + all-trans-Polyprenyl diphosphate => 4-Hydroxy-3-polyprenylbenzoate. Reaction R05000 (ubiA), as in step 2 of reaction sequence 6.
(3) 4-Hydroxy-3-polyprenylbenzoate => 2-Polyprenylphenol. Reaction R04985 (SEEB0189_022450, SEEB0189_005550, SEEB0189_007795), as in step 3 of reaction sequence 6.
(4) 2-Polyprenylphenol => 2-Polyprenyl-6-hydroxyphenol. 2-Polyprenylphenol + Prephenate + Acceptor <=> 2-Polyprenyl-6-hydroxyphenol + Phenylpyruvate + CO2 + Reduced acceptor (R13439, EC 1.97.1.15). Catalysed by 2-(all-trans-polyprenyl)phenol 6-hydroxylase (prephenate) UbiU: SEEB0189_003500; 2-(all-trans-polyprenyl)phenol 6-hydroxylase (prephenate) UbiV: SEEB0189_003495.
(5) 2-Polyprenyl-6-hydroxyphenol => 2-Polyprenyl-6-methoxyphenol. Reaction R08769 (SEEB0189_008190), as in step 5 of reaction sequence 6.
(6) 2-Polyprenyl-6-methoxyphenol => 2-Methoxy-6-all-trans-polyprenyl-1,4-benzoquinol. 2-Polyprenyl-6-methoxyphenol + Prephenate + Acceptor <=> 2-Methoxy-6-all-trans-polyprenyl-1,4-benzoquinol + Phenylpyruvate + CO2 + Reduced acceptor (R13440, EC 1.97.1.15). Catalysed by 2-(all-trans-polyprenyl)phenol 6-hydroxylase (prephenate) UbiU: SEEB0189_003500; 2-(all-trans-polyprenyl)phenol 6-hydroxylase (prephenate) UbiV: SEEB0189_003495.
(7) 2-Methoxy-6-all-trans-polyprenyl-1,4-benzoquinol => 5-Methoxy-2-methyl-3-(all-trans-polyprenyl)benzene-1,4-diol. Reaction R09737 (ubiE), as in step 7 of reaction sequence 6.
(8) 5-Methoxy-2-methyl-3-(all-trans-polyprenyl)benzene-1,4-diol => 3-Demethylubiquinol. 5-Methoxy-2-methyl-3-(all-trans-polyprenyl)benzene-1,4-diol + Prephenate + Acceptor <=> 3-Demethylubiquinol + Phenylpyruvate + CO2 + Reduced acceptor (R13441, EC 1.97.1.15). Catalysed by 2-(all-trans-polyprenyl)phenol 6-hydroxylase (prephenate) UbiU: SEEB0189_003500; 2-(all-trans-polyprenyl)phenol 6-hydroxylase (prephenate) UbiV: SEEB0189_003495.
(9) 3-Demethylubiquinol => Ubiquinol. Reaction R12657 (SEEB0189_008190), as in step 9 of reaction sequence 6.

Reaction sequence 10 (genes listed for only part of it):
(1) GTP => Formamidopyrimidine nucleoside triphosphate. GTP + H2O <=> Formamidopyrimidine nucleoside triphosphate (R00428, EC 3.5.4.16). Catalysed by GTP cyclohydrolase IA: SEEB0189_008545.
(2) Formamidopyrimidine nucleoside triphosphate => 2,5-Diaminopyrimidine nucleoside triphosphate. Formamidopyrimidine nucleoside triphosphate + H2O <=> 2,5-Diaminopyrimidine nucleoside triphosphate + Formate (R05046, EC 3.5.4.16). Catalysed by GTP cyclohydrolase IA: SEEB0189_008545.
(3) 2,5-Diaminopyrimidine nucleoside triphosphate <=> 2,5-Diamino-6-(5'-triphosphoryl-3',4'-trihydroxy-2'-oxopentyl)-amino-4-oxopyrimidine (R05048, EC 3.5.4.16). Catalysed by GTP cyclohydrolase IA: SEEB0189_008545.
(4) 2,5-Diamino-6-(5'-triphosphoryl-3',4'-trihydroxy-2'-oxopentyl)-amino-4-oxopyrimidine => 7,8-Dihydroneopterin 3'-triphosphate. 7,8-Dihydroneopterin 3'-triphosphate + H2O <=> 2,5-Diamino-6-(5'-triphosphoryl-3',4'-trihydroxy-2'-oxopentyl)-amino-4-oxopyrimidine (R04639, EC 3.5.4.16). Catalysed by GTP cyclohydrolase IA: SEEB0189_008545.
(5) 7,8-Dihydroneopterin 3'-triphosphate => Dihydroneopterin phosphate. 7,8-Dihydroneopterin 3'-triphosphate + H2O <=> Dihydroneopterin phosphate + Diphosphate (R04638, EC 3.6.1.67). Catalysed by dihydroneopterin triphosphate diphosphatase: nudB (SEEB0189_009975).
(6) Dihydroneopterin phosphate => 7,8-Dihydroneopterin. Reaction R04621. No gene is listed for this step.
(7) 7,8-Dihydroneopterin => 6-(Hydroxymethyl)-7,8-dihydropterin. 7,8-Dihydroneopterin <=> Glycolaldehyde + 6-(Hydroxymethyl)-7,8-dihydropterin (R03504, EC 4.1.2.25). Catalysed by 7,8-dihydroneopterin aldolase/epimerase/oxygenase: folB (SEEB0189_003840).
(8) 6-(Hydroxymethyl)-7,8-dihydropterin => 6-Hydroxymethyl-7,8-dihydropterin diphosphate. ATP + 6-(Hydroxymethyl)-7,8-dihydropterin <=> AMP + 6-Hydroxymethyl-7,8-dihydropterin diphosphate (R03503, EC 2.7.6.3). Catalysed by 2-amino-4-hydroxy-6-hydroxymethyldihydropteridine diphosphokinase: SEEB0189_018390.
(9) From the product of step 7: 6-(Hydroxymethyl)-7,8-dihydropterin => Dihydropteroate. 6-(Hydroxymethyl)-7,8-dihydropterin + 4-Aminobenzoate <=> Dihydropteroate + H2O (R03066, EC 2.5.1.15). Catalysed by dihydropteroate synthase: folP (SEEB0189_003395).
(10) From the product of step 8: 6-Hydroxymethyl-7,8-dihydropterin diphosphate => Dihydropteroate. 6-Hydroxymethyl-7,8-dihydropterin diphosphate + 4-Aminobenzoate <=> Diphosphate + Dihydropteroate (R03067, EC 2.5.1.15). Catalysed by dihydropteroate synthase: folP.
(11) Dihydropteroate => Dihydrofolate. ATP + Dihydropteroate + L-Glutamate <=> ADP + Orthophosphate + Dihydrofolate (R02237, EC 6.3.2.12, 6.3.2.17). Catalysed by dihydrofolate synthase / folylpolyglutamate synthase: SEEB0189_007745.
(12) Dihydrofolate <=> Tetrahydrofolate. Tetrahydrofolate + NAD+ <=> Dihydrofolate + NADH + H+ (R00936, EC 1.5.1.3). Catalysed by dihydrofolate reductase: folA (SEEB0189_018950). Alternatively: Tetrahydrofolate + NADP+ <=> Dihydrofolate + NADPH + H+ (R00939, EC 1.5.1.3). Catalysed by dihydrofolate reductase: folA.

Reaction sequence 11:
(1) D-Erythrose 4-phosphate <=> 4-Phospho-D-erythronate. D-Erythrose 4-phosphate + NAD+ + H2O <=> 4-Phospho-D-erythronate + NADH + H+ (R01825, EC 1.2.1.72). Catalysed by D-erythrose 4-phosphate dehydrogenase: gapA (SEEB0189_004535).
(2) 4-Phospho-D-erythronate <=> 2-Oxo-3-hydroxy-4-phosphobutanoate. 4-Phospho-D-erythronate + NAD+ <=> 2-Oxo-3-hydroxy-4-phosphobutanoate + NADH + H+ (R04210, EC 1.1.1.290). Catalysed by erythronate-4-phosphate dehydrogenase: SEEB0189_007720.

This pathway is Biosynthesis of cofactors - Salmonella enterica subsp. enterica serovar Bareilly.
KEGG pathway seeb01240
Class: Pathway map
